One subsystem of Model Exported from COBRA Toolbox (emilpaulitz/PCM), a genome-scale metabolic model of an organism or community that the file does not name: 8 reactions and 8 genes.

- Adenosine 5-triphosphate + Carbamate <-> Adenosine 5-diphosphate + H+, proton + Carbamoyl phosphate in the chloroplast. ATP:carbamate phosphotransferase (EC 6.3.5.5), encoded by ATIshikawa_1G36730 or ATIshikawa_3G36680.
- alpha-Ketoglutarate, 2-Oxoglutarate + Glutamine + 2 H+, proton + 2 Reduced ferredoxin -> 2 Glutamate + 2 Oxidized ferredoxin in the chloroplast. L-glutamate:ferredoxin oxidoreductase (transaminating) (EC 1.4.7.1), encoded by ATIshikawa_2G40420 or ATIshikawa_5G12980 or ATIshikawa_5G52100.
- H2O, water + Nicotinamide adenine dinucleotide phosphate + Glutamate <-> Nicotinamide adenine dinucleotide phosphate - reduced + Ammonia + alpha-Ketoglutarate, 2-Oxoglutarate + H+, proton in the chloroplast. L-glutamate:NADP+ oxidoreductase (deaminating) (EC 1.4.1.13, 1.4.1.3, 1.4.1.4), no gene assigned. Imported from aragem model, gpr from Uniprot
- Nicotinamide adenine dinucleotide - reduced + alpha-Ketoglutarate, 2-Oxoglutarate + Glutamine + H+, proton -> Nicotinamide adenine dinucleotide + 2 Glutamate in the chloroplast. L-glutamate:NAD+ oxidoreductase (transaminating) (EC 1.4.1.14), encoded by ATIshikawa_5G52100.
- H2O, water + Nicotinamide adenine dinucleotide + Glutamate <-> Nicotinamide adenine dinucleotide - reduced + Ammonia + alpha-Ketoglutarate, 2-Oxoglutarate + H+, proton in the chloroplast. L-glutamate:NAD+ oxidoreductase (deaminating) (EC 1.4.1.14, 1.4.1.2, 1.4.1.3), encoded by At5g53460. Imported from aragem model, gpr from Uniprot
- Nicotinamide adenine dinucleotide phosphate - reduced + alpha-Ketoglutarate, 2-Oxoglutarate + Glutamine + H+, proton -> Nicotinamide adenine dinucleotide phosphate + 2 Glutamate in the chloroplast. L-glutamate:NADP+ oxidoreductase (transaminating) (EC 1.4.1.13), encoded by ATIshikawa_5G52100.
- H+, proton + Bicarbonate <-> H2O, water + CO2, carbon dioxide in the chloroplast. carbonate hydro-lyase (carbon-dioxide-forming) (EC 4.2.1.1), encoded by ATIshikawa_3G10580.
- H2O, water + 2 Adenosine 5-triphosphate + CO2, carbon dioxide + Ammonia -> 2 Adenosine 5-diphosphate + Orthophosphate + 3 H+, proton + Carbamoyl phosphate in the chloroplast. carbon-dioxide:ammonia ligase (ADP-forming,carbamate-phosphorylating) (EC 6.3.4.16), encoded by At1g29900. Imported from aragem model, gpr from Uniprot

Genes: ATIshikawa_2G40420, ATIshikawa_5G12980, ATIshikawa_5G52100, ATIshikawa_1G36730, ATIshikawa_3G36680, ATIshikawa_3G10580, At1g29900, At5g53460

Subsystem: Nitrogen metabolism